eco_Lim_v2 (matthewmoore1/Limonene-Project): Transport, periplasmatic
Organism: Escherichia coli str. K-12 substr. MG1655
7 reactions and 2 genes.
The model file names no subsystems; reactions are grouped by the subsystem or pathway that their identifiers have in BiGG, VMH, KEGG or MetaCyc, so a group may be only a fragment of its pathway.

reaction | equation | compartment | EC | gene rule | PMID
L-alanine reversible transport via proton symport (periplasm) | L-Alanine [periplasm] + H+ [periplasm] <-> L-Alanine [cytoplasm] + H+ [cytoplasm] | several | - | - | -
L-aspartate transport in via proton symport (periplasm) reversible | L-Aspartate [periplasm] + H+ [periplasm] <-> L-Aspartate [cytoplasm] + H+ [cytoplasm] | several | - | - | -
cytidine transport in via proton symport, reversible (periplasm) | Cytidine [periplasm] + H+ [periplasm] <-> Cytidine [cytoplasm] + H+ [cytoplasm] | several | - | xapB | -
glycine reversible transport via proton symport (periplasm) | Glycine [periplasm] + H+ [periplasm] <-> Glycine [cytoplasm] + H+ [cytoplasm] | several | - | - | -
thymidine transport in via proton symport, reversible (periplasm) | H+ [periplasm] + Thymidine [periplasm] <-> H+ [cytoplasm] + Thymidine [cytoplasm] | several | - | xapB | -
uracil transport in via proton symport, reversible (periplasm) | H+ [periplasm] + Uracil [periplasm] <-> H+ [cytoplasm] + Uracil [cytoplasm] | several | - | rutG | -
uridine transport in via proton symport, reversible (periplasm) | H+ [periplasm] + Uridine [periplasm] <-> H+ [cytoplasm] + Uridine [cytoplasm] | several | - | xapB | -

Genes: xapB, rutG